# Metabolic pathways - Sporanaerobacter sp. UW_FK_SPOR1_1 (part 2 of 2)
KEGG pathway spok01100
Organism: Sporanaerobacter sp. UW_FK_SPOR1_1 (Prokaryotes > Bacteria > other Bacillota > Sporanaerobacter)
The steps and any description are KEGG's general ones. This genome's genes are matched to them by orthology.
Only part of this genome's gene assignments is listed here.

## Further reactions
10-Formyltetrahydrofolate <=> 5,10-Methenyltetrahydrofolate. 5,10-Methenyltetrahydrofolate + H2O <=> 10-Formyltetrahydrofolate + H+ (R01655, EC 3.5.4.9). Catalysed by methylenetetrahydrofolate dehydrogenase (NADP+) / methenyltetrahydrofolate cyclohydrolase: folD (ACFWUA_09470).
5,10-Methenyltetrahydrofolate <=> 5,10-Methylenetetrahydrofolate. 5,10-Methylenetetrahydrofolate + NADP+ <=> 5,10-Methenyltetrahydrofolate + NADPH (R01220, EC 1.5.1.5). Catalysed by methylenetetrahydrofolate dehydrogenase (NADP+) / methenyltetrahydrofolate cyclohydrolase: folD.
IMP <=> Inosine. IMP + H2O <=> Inosine + Orthophosphate (R01126, EC 3.1.3.5). Catalysed by 5'/3'-nucleotidase: surE (ACFWUA_05085); 5'-nucleotidase / UDP-sugar diphosphatase: lysM (ACFWUA_03610).
AMP <=> Adenosine. AMP + H2O <=> Adenosine + Orthophosphate (R00183, EC 3.1.3.5). Catalysed by 5'/3'-nucleotidase: surE; 5'-nucleotidase / UDP-sugar diphosphatase: lysM.
Thiamin monophosphate <=> Thiamine. Thiamin monophosphate + H2O <=> Thiamine + Orthophosphate (R02135, EC 3.1.3.100). Catalysed by ribosome biogenesis GTPase / thiamine phosphate phosphatase: rsgA (ACFWUA_11070).
Carbamoyl phosphate <=> N-Carbamoyl-L-aspartate. Carbamoyl phosphate + L-Aspartate <=> Orthophosphate + N-Carbamoyl-L-aspartate (R01397, EC 2.1.3.2). Catalysed by aspartate carbamoyltransferase catalytic subunit: pyrB (ACFWUA_00470).
Orotate + 5-Phospho-alpha-D-ribose 1-diphosphate <=> Orotidine 5'-phosphate. Orotidine 5'-phosphate + Diphosphate <=> Orotate + 5-Phospho-alpha-D-ribose 1-diphosphate (R01870, EC 2.4.2.10). Catalysed by orotate phosphoribosyltransferase: pyrE (ACFWUA_00440).
Orotidine 5'-phosphate <=> UMP. Orotidine 5'-phosphate <=> UMP + CO2 (R00965, EC 4.1.1.23). Catalysed by orotidine-5'-phosphate decarboxylase: pyrF (ACFWUA_00455).
Dethiobiotin <=> Biotin. Dethiobiotin + Sulfur donor + 2 S-Adenosyl-L-methionine + 2 e- + 2 H+ <=> Biotin + 2 L-Methionine + 2 5'-Deoxyadenosine (R01078, EC 2.8.1.6). Catalysed by biotin synthase: hydE (ACFWUA_05835).
dUMP <=> dTMP. 5,10-Methylenetetrahydrofolate + dUMP + NADPH + H+ <=> Tetrahydrofolate + dTMP + NADP+ (R06613, EC 2.1.1.148). Catalysed by thymidylate synthase (FAD): thyX (ACFWUA_06865).
dTMP <=> dTDP. ATP + dTMP <=> ADP + dTDP (R02094, EC 2.7.4.9). Catalysed by dTMP kinase: tmk (ACFWUA_04065).
Carbamoyl phosphate <=> L-Citrulline. Carbamoyl phosphate + L-Ornithine <=> Orthophosphate + L-Citrulline (R01398, EC 2.1.3.3). Catalysed by ornithine carbamoyltransferase: argF (ACFWUA_09170).
L-Tyrosine <=> 3-(4-Hydroxyphenyl)pyruvate. L-Tyrosine + 2-Oxoglutarate <=> 3-(4-Hydroxyphenyl)pyruvate + L-Glutamate (R00734, EC 2.6.1.9). Catalysed by histidinol-phosphate aminotransferase: hisC.
(R)-Pantoate + beta-Alanine <=> Pantothenate. ATP + (R)-Pantoate + beta-Alanine <=> AMP + Diphosphate + Pantothenate (R02473, EC 6.3.2.1). Catalysed by pantoate--beta-alanine ligase: panC (ACFWUA_04180).
AMP <=> ADP. ATP + AMP <=> 2 ADP (R00127, EC 2.7.4.3). Catalysed by adenylate kinase: ACFWUA_07070.
(S)-1-Pyrroline-5-carboxylate <=> L-Proline. L-Proline + NADP+ <=> (S)-1-Pyrroline-5-carboxylate + NADPH + H+ (R01251, EC 1.5.1.2). Catalysed by pyrroline-5-carboxylate reductase: proC (ACFWUA_03410).
Glycine + Lipoylprotein <=> [Protein]-S8-aminomethyldihydrolipoyllysine + CO2 (R03425, EC 1.4.4.2). Catalysed by glycine cleavage system P protein (glycine dehydrogenase) subunit 1: gcvPA.
[Protein]-S8-aminomethyldihydrolipoyllysine + Tetrahydrofolate <=> Dihydrolipoylprotein + 5,10-Methylenetetrahydrofolate + Ammonia (R04125, EC 2.1.2.10). Catalysed by glycine cleavage system T protein (aminomethyltransferase): gcvT.
(S)-1-Pyrroline-5-carboxylate <=> L-Proline. L-Proline + NAD+ <=> (S)-1-Pyrroline-5-carboxylate + NADH + H+ (R01248, EC 1.5.1.2). Catalysed by pyrroline-5-carboxylate reductase: proC.
GMP <=> Guanosine. GMP + H2O <=> Guanosine + Orthophosphate (R01227, EC 3.1.3.5). Catalysed by 5'/3'-nucleotidase: surE; 5'-nucleotidase / UDP-sugar diphosphatase: lysM.
5-(2-Hydroxyethyl)-4-methylthiazole <=> 4-Methyl-5-(2-phosphooxyethyl)thiazole. ATP + 5-(2-Hydroxyethyl)-4-methylthiazole <=> ADP + 4-Methyl-5-(2-phosphooxyethyl)thiazole (R04448, EC 2.7.1.50). Catalysed by hydroxyethylthiazole kinase: thiM (ACFWUA_00980).
Chorismate <=> Prephenate (R01715, EC 5.4.99.5). Catalysed by chorismate mutase: aroH (ACFWUA_10365); 3-deoxy-7-phosphoheptulonate synthase / chorismate mutase: ACFWUA_11165.
Phenylpyruvate <=> L-Phenylalanine. L-Phenylalanine + 2-Oxoglutarate <=> Phenylpyruvate + L-Glutamate (R00694, EC 2.6.1.9). Catalysed by histidinol-phosphate aminotransferase: hisC.
L-Ornithine <=> D-Ornithine (R00672, EC 5.1.1.12). Catalysed by ornithine racemase: orr (ACFWUA_09795).
UDP-N-acetyl-alpha-D-glucosamine <=> UDP-N-acetyl-D-mannosamine (R00420, EC 5.1.3.14). Catalysed by UDP-N-acetylglucosamine 2-epimerase (non-hydrolysing): wecB (ACFWUA_03225).
D-Ribose 5-phosphate + D-Glyceraldehyde 3-phosphate + L-Glutamine <=> Pyridoxal phosphate. D-Ribose 5-phosphate + D-Glyceraldehyde 3-phosphate + L-Glutamine <=> Pyridoxal phosphate + L-Glutamate + 3 H2O + Orthophosphate (R10089, EC 4.3.3.6). Catalysed by pyridoxal 5'-phosphate synthase pdxS subunit: pdxS (ACFWUA_02680).
Malonyl-[acyl-carrier protein] + Hexadecanoyl-[acp] <=> 3-Oxostearoyl-[acp]. Hexadecanoyl-[acp] + Malonyl-[acyl-carrier protein] <=> 3-Oxostearoyl-[acp] + Acyl-carrier protein + CO2 (R07762, EC 2.3.1.179). Catalysed by 3-oxoacyl-[acyl-carrier-protein] synthase II: fabF.
L-Glutamate <=> D-Glutamate (R00260, EC 5.1.1.3). Catalysed by glutamate racemase: murI (ACFWUA_03830).
2-Oxoglutarate <=> L-Glutamate. 2 L-Glutamate + NADP+ <=> L-Glutamine + 2-Oxoglutarate + NADPH + H+ (R00114, EC 1.4.1.13). Catalysed by glutamate synthase (NADPH) small chain: gltA.
Pyridoxine <=> Pyridoxine phosphate. ATP + Pyridoxine <=> ADP + Pyridoxine phosphate (R01909, EC 2.7.1.35). Catalysed by pyridoxine kinase: ACFWUA_05575.
Ammonia <=> Hydroxylamine. Ammonia + NAD+ + H2O <=> Hydroxylamine + NADH + H+ (R00143, EC 1.7.99.1). Catalysed by hydroxylamine reductase: hcp (ACFWUA_02770).
Pyruvate <=> (S)-Lactate. (S)-Lactate + NAD+ <=> Pyruvate + NADH + H+ (R00703, EC 1.1.1.27). Catalysed by L-lactate dehydrogenase: ACFWUA_05510.
Phosphoenolpyruvate <=> Pyruvate. Nucleoside triphosphate + Pyruvate <=> NDP + Phosphoenolpyruvate (R02320, EC 2.7.1.40). Catalysed by pyruvate kinase: pyk.
Oxaloacetate <=> Pyruvate. Oxaloacetate + 2 Sodium cation <=> Pyruvate + CO2 + 2 Sodium cation (R12212, EC 7.2.4.2). Catalysed by oxaloacetate decarboxylase (Na+ extruding) subunit alpha: ACFWUA_10320; carboxybiotin decarboxylase: ACFWUA_06555, ACFWUA_07405.
Itaconate <=> Itaconyl-CoA. ATP + Itaconate + CoA <=> ADP + Orthophosphate + Itaconyl-CoA (R02404, EC 6.2.1.5). Catalysed by succinyl-CoA synthetase alpha subunit: sucD; succinyl-CoA synthetase beta subunit: sucC.
GDP <=> GTP. GTP + Pyruvate <=> GDP + Phosphoenolpyruvate (R00430, EC 2.7.1.40). Catalysed by pyruvate kinase: pyk.
Guanine <=> GMP. GMP + Diphosphate <=> Guanine + 5-Phospho-alpha-D-ribose 1-diphosphate (R01229, EC 2.4.2.8). Catalysed by hypoxanthine phosphoribosyltransferase: hpt (ACFWUA_00275), hpt (ACFWUA_06510).
Xanthine <=> Xanthosine 5'-phosphate. Xanthosine 5'-phosphate + Diphosphate <=> Xanthine + 5-Phospho-alpha-D-ribose 1-diphosphate (R02142, EC 2.4.2.8). Catalysed by hypoxanthine phosphoribosyltransferase: hpt.
Xanthosine 5'-phosphate <=> Xanthosine. Xanthosine 5'-phosphate + H2O <=> Xanthosine + Orthophosphate (R02719, EC 3.1.3.5). Catalysed by 5'/3'-nucleotidase: surE; 5'-nucleotidase / UDP-sugar diphosphatase: lysM.
Deoxyguanosine <=> dGMP. dGMP + H2O <=> Deoxyguanosine + Orthophosphate (R01968, EC 3.1.3.5). Catalysed by 5'/3'-nucleotidase: surE; 5'-nucleotidase / UDP-sugar diphosphatase: lysM.
Tetrahydrofolate <=> Folinic acid. Folinic acid + L-Glutamate <=> Tetrahydrofolate + N-Formyl-L-glutamate (R03189, EC 2.1.2.5). Catalysed by glutamate formiminotransferase / 5-formyltetrahydrofolate cyclo-ligase: ftcD.
Folinic acid <=> 5,10-Methenyltetrahydrofolate. ATP + Folinic acid + H+ <=> ADP + Orthophosphate + 5,10-Methenyltetrahydrofolate (R02301, EC 6.3.3.2). Catalysed by glutamate formiminotransferase / 5-formyltetrahydrofolate cyclo-ligase: ftcD.
Tetrahydrofolate <=> 5,10-Methenyltetrahydrofolate. 5'-Phosphoribosylglycinamide + 5,10-Methenyltetrahydrofolate + H2O <=> 5'-Phosphoribosyl-N-formylglycinamide + Tetrahydrofolate (R04326, EC 2.1.2.2). Catalysed by phosphoribosylglycinamide formyltransferase 1: purN.
dATP <=> dADP. dATP + Pyruvate <=> dADP + Phosphoenolpyruvate (R01138, EC 2.7.1.40). Catalysed by pyruvate kinase: pyk.
dADP <=> dAMP. ATP + dAMP <=> ADP + dADP (R01547, EC 2.7.4.3). Catalysed by adenylate kinase: ACFWUA_07070.
dAMP <=> Deoxyadenosine. dAMP + H2O <=> Deoxyadenosine + Orthophosphate (R02088, EC 3.1.3.5). Catalysed by 5'/3'-nucleotidase: surE; 5'-nucleotidase / UDP-sugar diphosphatase: lysM.
L-Methionine <=> Methanethiol. L-Methionine + H2O <=> Methanethiol + Ammonia + 2-Oxobutanoate (R00654, EC 4.4.1.11). Catalysed by methionine-gamma-lyase: megL (ACFWUA_05880).
Cob(I)yrinate a,c diamide <=> Adenosyl cobyrinate a,c diamide. Cob(I)yrinate a,c diamide + ATP <=> Adenosyl cobyrinate a,c diamide + Triphosphate (R05220, EC 2.5.1.17). Catalysed by cob(I)alamin adenosyltransferase: cobO.
IMP <=> Hypoxanthine. IMP + Diphosphate <=> Hypoxanthine + 5-Phospho-alpha-D-ribose 1-diphosphate (R01132, EC 2.4.2.8). Catalysed by hypoxanthine phosphoribosyltransferase: hpt.
Dimethylallyl diphosphate <=> tRNA containing 6-isopentenyladenosine. Dimethylallyl diphosphate + tRNA adenine <=> Diphosphate + tRNA containing 6-isopentenyladenosine (R01122, EC 2.5.1.75). Catalysed by tRNA dimethylallyltransferase: miaA (ACFWUA_10435).
alpha-D-Glucose 6-phosphate <=> alpha-D-Glucose. Protein N(pi)-phospho-L-histidine + D-Glucose <=> Protein histidine + alpha-D-Glucose 6-phosphate (R02738, EC 2.7.1.199). Catalysed by sugar PTS system EIIA component: ACFWUA_00570, ACFWUA_00600.
CMP <=> Cytidine. CMP + H2O <=> Cytidine + Orthophosphate (R00511, EC 3.1.3.5). Catalysed by 5'/3'-nucleotidase: surE; 5'-nucleotidase / UDP-sugar diphosphatase: lysM.
CDP <=> CMP. ATP + CMP <=> ADP + CDP (R00512, EC 2.7.4.25). Catalysed by CMP/dCMP kinase: cmk (ACFWUA_10370).
dUDP <=> dUMP. ATP + dUMP <=> ADP + dUDP (R02098, EC 2.7.4.9). Catalysed by dTMP kinase: tmk.
L-Lysine <=> (3S)-3,6-Diaminohexanoate (R00461, EC 5.4.3.2). Catalysed by lysine 2,3-aminomutase: ablA (ACFWUA_03815).
(3S)-3,6-Diaminohexanoate <=> (3S,5S)-3,5-Diaminohexanoate (R03275, EC 5.4.3.3). Catalysed by beta-lysine 5,6-aminomutase alpha subunit: ACFWUA_03800.
5-Aminopentanoate <=> D-Proline (R02825, EC 1.21.4.1). Catalysed by D-proline reductase (dithiol) PrdB: prdB (ACFWUA_07325).
Glutaconyl-1-CoA <=> Crotonoyl-CoA. Glutaconyl-1-CoA <=> Crotonoyl-CoA + CO2 (R03028, EC 1.3.8.6, 7.2.4.5). Catalysed by carboxybiotin decarboxylase: ACFWUA_06555, ACFWUA_07405.
D-Lysine <=> (2R,5S)-2,5-Diaminohexanoate (R02852, EC 5.4.3.3). Catalysed by beta-lysine 5,6-aminomutase alpha subunit: ACFWUA_03800.
Protoporphyrin <=> Magnesium protoporphyrin. ATP + Protoporphyrin + Magnesium cation + H2O <=> ADP + Orthophosphate + Magnesium protoporphyrin + 2 H+ (R03877, EC 6.6.1.1). Catalysed by magnesium chelatase subunit H: bchH (ACFWUA_06040).
Hydroxyproline <=> L-1-Pyrroline-3-hydroxy-5-carboxylate. Hydroxyproline + NAD+ <=> L-1-Pyrroline-3-hydroxy-5-carboxylate + NADH + H+ (R03291, EC 1.5.1.2). Catalysed by pyrroline-5-carboxylate reductase: proC.
Hydroxyproline <=> L-1-Pyrroline-3-hydroxy-5-carboxylate. Hydroxyproline + NADP+ <=> L-1-Pyrroline-3-hydroxy-5-carboxylate + NADPH + H+ (R03293, EC 1.5.1.2). Catalysed by pyrroline-5-carboxylate reductase: proC.
UMP <=> Uridine. UMP + H2O <=> Uridine + Orthophosphate (R00963, EC 3.1.3.5). Catalysed by 5'/3'-nucleotidase: surE; 5'-nucleotidase / UDP-sugar diphosphatase: lysM.
UMP <=> Uracil. UMP + Diphosphate <=> Uracil + 5-Phospho-alpha-D-ribose 1-diphosphate (R00966, EC 2.4.2.9). Catalysed by uracil phosphoribosyltransferase: upp (ACFWUA_03235); pyrimidine operon attenuation protein / uracil phosphoribosyltransferase: pyrR (ACFWUA_11145).
Thiamin diphosphate <=> Thiamin monophosphate. Thiamin diphosphate + H2O <=> Thiamin monophosphate + Orthophosphate (R00615, EC 3.6.1.-). Catalysed by ribosome biogenesis GTPase / thiamine phosphate phosphatase: rsgA.
Thiamin diphosphate <=> Thiamin triphosphate. Thiamin diphosphate + ADP <=> Thiamin triphosphate + AMP (R11319, EC 2.7.4.3). Catalysed by adenylate kinase: ACFWUA_07070.
UDP-N-acetylmuramoyl-L-alanyl-D-glutamyl-6-carboxy-L-lysyl-D-alanyl-D-alanine <=> Undecaprenyl-diphospho-N-acetylmuramoyl-L-alanyl-D-glutamyl-meso-2,6-diaminopimeloyl-D-alanyl-D-alanine. UDP-N-acetylmuramoyl-L-alanyl-D-glutamyl-6-carboxy-L-lysyl-D-alanyl-D-alanine + di-trans,poly-cis-Undecaprenyl phosphate <=> UMP + Undecaprenyl-diphospho-N-acetylmuramoyl-L-alanyl-D-glutamyl-meso-2,6-diaminopimeloyl-D-alanyl-D-alanine (R05630, EC 2.7.8.13). Catalysed by phospho-N-acetylmuramoyl-pentapeptide-transferase: mraY (ACFWUA_09675).
Undecaprenyl-diphospho-N-acetylmuramoyl-L-alanyl-D-glutamyl-meso-2,6-diaminopimeloyl-D-alanyl-D-alanine <=> Undecaprenyl-diphospho-N-acetylmuramoyl-(N-acetylglucosamine)-L-alanyl-D-glutamyl-meso-2,6-diaminopimeloyl-D-alanyl-D-alanine. Undecaprenyl-diphospho-N-acetylmuramoyl-L-alanyl-D-glutamyl-meso-2,6-diaminopimeloyl-D-alanyl-D-alanine + UDP-N-acetyl-alpha-D-glucosamine <=> Undecaprenyl-diphospho-N-acetylmuramoyl-(N-acetylglucosamine)-L-alanyl-D-glutamyl-meso-2,6-diaminopimeloyl-D-alanyl-D-alanine + UDP (R05032, EC 2.4.1.227). Catalysed by UDP-N-acetylglucosamine--N-acetylmuramyl-(pentapeptide) pyrophosphoryl-undecaprenol N-acetylglucosamine transferase: murG (ACFWUA_09690).
Nicotinate D-ribonucleotide <=> Deamino-NAD+. Deamino-NAD+ + H2O <=> AMP + Nicotinate D-ribonucleotide (R03004, EC 3.6.1.22). Catalysed by NAD+ diphosphatase: nudC (ACFWUA_07945).
Nicotinate D-ribonucleotide <=> Nicotinate D-ribonucleoside. Nicotinate D-ribonucleotide + H2O <=> Nicotinate D-ribonucleoside + Orthophosphate (R03346, EC 3.1.3.5). Catalysed by 5'/3'-nucleotidase: surE; 5'-nucleotidase / UDP-sugar diphosphatase: lysM.
dGDP <=> dGTP. dGTP + Pyruvate <=> dGDP + Phosphoenolpyruvate (R01858, EC 2.7.1.40). Catalysed by pyruvate kinase: pyk.
dGDP <=> dGMP. ATP + dGMP <=> ADP + dGDP (R02090, EC 2.7.4.8). Catalysed by guanylate kinase: gmk.
dCDP <=> dCMP. ATP + dCMP <=> ADP + dCDP (R01665, EC 2.7.4.25). Catalysed by CMP/dCMP kinase: cmk.
L-Alanine <=> D-Alanine (R00401, EC 5.1.1.1). Catalysed by alanine racemase: alr (ACFWUA_01940).
L-Citrulline <=> L-Arginine. L-Arginine + H2O <=> L-Citrulline + Ammonia (R00552, EC 3.5.3.6). Catalysed by arginine deiminase: arcA (ACFWUA_09165).
Pyridoxamine phosphate <=> Pyridoxamine. ATP + Pyridoxamine <=> ADP + Pyridoxamine phosphate (R02493, EC 2.7.1.35). Catalysed by pyridoxine kinase: ACFWUA_05575.
O-Phospho-L-serine <=> L-Cysteine. O-Phospho-L-serine + Hydrogen sulfide <=> L-Cysteine + Orthophosphate (R07274, EC 2.5.1.47). Catalysed by cysteine synthase: cysK.
Thymidine <=> dTMP. dTMP + H2O <=> Thymidine + Orthophosphate (R01569, EC 3.1.3.5). Catalysed by 5'/3'-nucleotidase: surE; 5'-nucleotidase / UDP-sugar diphosphatase: lysM.
Biotin <=> Biotinyl-5'-AMP. ATP + Biotin <=> Diphosphate + Biotinyl-5'-AMP (R01074, EC 6.3.4.15). Catalysed by BirA family transcriptional regulator, biotin operon repressor / biotin---[acetyl-CoA-carboxylase] ligase: birA (ACFWUA_05820).
Biotinyl-5'-AMP <=> Holo-[carboxylase]. Biotinyl-5'-AMP + Apo-[carboxylase] <=> AMP + Holo-[carboxylase] (R05145, EC 6.3.4.15). Catalysed by BirA family transcriptional regulator, biotin operon repressor / biotin---[acetyl-CoA-carboxylase] ligase: birA.
Trimethylamine <=> Betaine. Acetyl phosphate + Trimethylamine + Thioredoxin disulfide + H2O <=> Betaine + Orthophosphate + Thioredoxin (R07228, EC 1.21.4.4). Catalysed by glycine/sarcosine/betaine reductase complex component A: ACFWUA_08065; glycine/sarcosine/betaine reductase complex component C subunit alpha: grdD (ACFWUA_08080); glycine/sarcosine/betaine reductase complex component C subunit beta: grdC (ACFWUA_08075).
D-Tagatose 6-phosphate <=> D-Tagatose 1,6-bisphosphate. D-Tagatose 6-phosphate + ATP <=> D-Tagatose 1,6-bisphosphate + ADP (R03236, EC 2.7.1.11). Catalysed by 6-phosphofructokinase 1: pfkA.
D-Tagatose 6-phosphate <=> D-Tagatose 1,6-bisphosphate. CTP + D-Tagatose 6-phosphate <=> CDP + D-Tagatose 1,6-bisphosphate (R03237, EC 2.7.1.11). Catalysed by 6-phosphofructokinase 1: pfkA.
D-Tagatose 6-phosphate <=> D-Tagatose 1,6-bisphosphate. UTP + D-Tagatose 6-phosphate <=> UDP + D-Tagatose 1,6-bisphosphate (R03238, EC 2.7.1.11). Catalysed by 6-phosphofructokinase 1: pfkA.
D-Tagatose 6-phosphate <=> D-Tagatose 1,6-bisphosphate. ITP + D-Tagatose 6-phosphate <=> IDP + D-Tagatose 1,6-bisphosphate (R03239, EC 2.7.1.11). Catalysed by 6-phosphofructokinase 1: pfkA.
3'-Phosphoadenylyl sulfate <=> Adenylyl sulfate. 3'-Phosphoadenylyl sulfate + H2O <=> Adenylyl sulfate + Orthophosphate (R00508, EC 3.1.3.7). Catalysed by bifunctional oligoribonuclease and PAP phosphatase NrnA: recJ (ACFWUA_10585).
Galactitol <=> Galactitol 1-phosphate. Galactitol + Protein N(pi)-phospho-L-histidine <=> Galactitol 1-phosphate + Protein histidine (R05570, EC 2.7.1.200). Catalysed by galactitol PTS system EIIA component: ACFWUA_06670; galactitol PTS system EIIB component: ACFWUA_06675; galactitol PTS system EIIC component: ACFWUA_06680.
sn-Glycerol 3-phosphate <=> Glycerone phosphate. sn-Glycerol 3-phosphate + NAD+ <=> Glycerone phosphate + NADH + H+ (R00842, EC 1.1.1.94). Catalysed by glycerol-3-phosphate dehydrogenase (NAD(P)+): ACFWUA_11215.
sn-Glycerol 3-phosphate <=> Glycerone phosphate. sn-Glycerol 3-phosphate + NADP+ <=> Glycerone phosphate + NADPH + H+ (R00844, EC 1.1.1.94). Catalysed by glycerol-3-phosphate dehydrogenase (NAD(P)+): ACFWUA_11215.
sn-Glycerol 3-phosphate <=> Glycerol. ATP + Glycerol <=> ADP + sn-Glycerol 3-phosphate (R00847, EC 2.7.1.30). Catalysed by glycerol kinase: glpK (ACFWUA_09420).
Diglucosyldiacylglycerol <=> Glycerophosphoglycoglycerolipid. Phosphatidylglycerol + Diglucosyldiacylglycerol <=> 1,2-Diacyl-sn-glycerol + Glycerophosphoglycoglycerolipid (R05081, EC 2.7.8.20). Catalysed by lipoteichoic acid synthase: mdoB (ACFWUA_03765), mdoB (ACFWUA_03770).
alpha-Kojibiosyldiacylglycerol <=> Glycerophosphoglycoglycerolipid. Phosphatidylglycerol + alpha-Kojibiosyldiacylglycerol <=> 1,2-Diacyl-sn-glycerol + Glycerophosphoglycoglycerolipid (R10849, EC 2.7.8.20). Catalysed by lipoteichoic acid synthase: mdoB.
N-Acetyl-D-glucosamine 6-phosphate <=> D-Glucosamine 6-phosphate. N-Acetyl-D-glucosamine 6-phosphate + H2O <=> D-Glucosamine 6-phosphate + Acetate (R02059, EC 3.5.1.25). Catalysed by N-acetylglucosamine-6-phosphate deacetylase: nagA (ACFWUA_03625).
CDP-diacylglycerol <=> Phosphatidylglycerophosphate. CDP-diacylglycerol + sn-Glycerol 3-phosphate <=> CMP + Phosphatidylglycerophosphate (R01801, EC 2.7.8.5). Catalysed by CDP-diacylglycerol---glycerol-3-phosphate 3-phosphatidyltransferase: pgsA (ACFWUA_10520).
CDP-diacylglycerol + Phosphatidylglycerol <=> Cardiolipin. Phosphatidylglycerol + CDP-diacylglycerol <=> Cardiolipin + CMP (R02030, EC 2.7.8.41). Catalysed by cardiolipin synthase (CMP-forming): pgsA (ACFWUA_00345).
Cardiolipin <=> Phosphatidylglycerol. 2 Phosphatidylglycerol <=> Cardiolipin + Glycerol (R07390, EC 2.7.8.-). Catalysed by cardiolipin synthase A/B: cls (ACFWUA_07770).
L-Asparagine <=> L-Aspartate. ATP + L-Aspartate + Ammonia <=> AMP + Diphosphate + L-Asparagine (R00483, EC 6.3.1.1). Catalysed by aspartate--ammonia ligase: asnA (ACFWUA_11395).
Cob(I)alamin <=> Cobamide coenzyme. ATP + Cob(I)alamin <=> Triphosphate + Cobamide coenzyme (R01492, EC 2.5.1.17). Catalysed by cob(I)alamin adenosyltransferase: cobO.
Deoxycytidine <=> dCMP. dCMP + H2O <=> Deoxycytidine + Orthophosphate (R01664, EC 3.1.3.5). Catalysed by 5'/3'-nucleotidase: surE; 5'-nucleotidase / UDP-sugar diphosphatase: lysM.
Butanoylphosphate <=> Butanoic acid. ATP + Butanoic acid <=> ADP + Butanoylphosphate (R01688, EC 2.7.2.7). Catalysed by butyrate kinase: buk (ACFWUA_07490), buk (ACFWUA_07500).
Nicotinamide-beta-riboside <=> Nicotinamide D-ribonucleotide. Nicotinamide D-ribonucleotide + H2O <=> Nicotinamide-beta-riboside + Orthophosphate (R02323, EC 3.1.3.5). Catalysed by 5'/3'-nucleotidase: surE; 5'-nucleotidase / UDP-sugar diphosphatase: lysM.
Nicotinamide D-ribonucleotide <=> NAD+. NAD+ + H2O <=> AMP + Nicotinamide D-ribonucleotide (R00103, EC 3.6.1.22). Catalysed by NAD+ diphosphatase: nudC.
Nicotinamide D-ribonucleotide <=> NAD+. ATP + Nicotinamide D-ribonucleotide <=> Diphosphate + NAD+ (R00137, EC 2.7.7.18). Catalysed by nicotinate-nucleotide adenylyltransferase: nadD.
Deoxyuridine <=> dUMP. dUMP + H2O <=> Deoxyuridine + Orthophosphate (R02102, EC 3.1.3.5). Catalysed by 5'/3'-nucleotidase: surE; 5'-nucleotidase / UDP-sugar diphosphatase: lysM.
2-Deoxy-D-ribose 5-phosphate <=> D-Glyceraldehyde 3-phosphate. 2-Deoxy-D-ribose 5-phosphate <=> D-Glyceraldehyde 3-phosphate + Acetaldehyde (R01066, EC 4.1.2.4). Catalysed by deoxyribose-phosphate aldolase: deoC (ACFWUA_09620).
UDP-N-acetylmuramoyl-L-alanine <=> UDP-N-acetylmuramoyl-L-alanyl-D-glutamate. ATP + UDP-N-acetylmuramoyl-L-alanine + D-Glutamate <=> ADP + Orthophosphate + UDP-N-acetylmuramoyl-L-alanyl-D-glutamate (R02783, EC 6.3.2.9). Catalysed by UDP-N-acetylmuramoylalanine--D-glutamate ligase: murD (ACFWUA_09680).
UDPMurNAc(oyl-L-Ala-D-gamma-Glu-L-Lys-D-Ala-D-Ala) <=> MurAc(oyl-L-Ala-D-gamma-Glu-L-Lys-D-Ala-D-Ala)-diphospho-undecaprenol. UDPMurNAc(oyl-L-Ala-D-gamma-Glu-L-Lys-D-Ala-D-Ala) + di-trans,poly-cis-Undecaprenyl phosphate <=> UMP + MurAc(oyl-L-Ala-D-gamma-Glu-L-Lys-D-Ala-D-Ala)-diphospho-undecaprenol (R05629, EC 2.7.8.13). Catalysed by phospho-N-acetylmuramoyl-pentapeptide-transferase: mraY.
MurAc(oyl-L-Ala-D-gamma-Glu-L-Lys-D-Ala-D-Ala)-diphospho-undecaprenol <=> Undecaprenyl-diphospho-N-acetylmuramoyl-(N-acetylglucosamine)-L-alanyl-gamma-D-glutamyl-L-lysyl-D-alanyl-D-alanine. MurAc(oyl-L-Ala-D-gamma-Glu-L-Lys-D-Ala-D-Ala)-diphospho-undecaprenol + UDP-N-acetyl-alpha-D-glucosamine <=> Undecaprenyl-diphospho-N-acetylmuramoyl-(N-acetylglucosamine)-L-alanyl-gamma-D-glutamyl-L-lysyl-D-alanyl-D-alanine + UDP (R05662, EC 2.4.1.227). Catalysed by UDP-N-acetylglucosamine--N-acetylmuramyl-(pentapeptide) pyrophosphoryl-undecaprenol N-acetylglucosamine transferase: murG.
3-Mercaptolactate <=> Mercaptopyruvate. 3-Mercaptolactate + NAD+ <=> Mercaptopyruvate + NADH + H+ (R03104, EC 1.1.1.27). Catalysed by L-lactate dehydrogenase: ACFWUA_05510.
3'-AMP <=> Adenosine. 3'-AMP + H2O <=> Adenosine + Orthophosphate (R01562, EC 3.1.3.6). Catalysed by 5'/3'-nucleotidase: surE.
3'-UMP <=> Uridine. 3'-UMP + H2O <=> Uridine + Orthophosphate (R01877, EC 3.1.3.6). Catalysed by 5'/3'-nucleotidase: surE.
D-Allose 6-phosphate <=> D-Allulose 6-phosphate (R09030, EC 5.3.1.6). Catalysed by ribose 5-phosphate isomerase B: rpiB.
Hydrogen selenide <=> Selenophosphoric acid. ATP + Hydrogen selenide + H2O <=> AMP + Selenophosphoric acid + Orthophosphate (R03595, EC 2.7.9.3). Catalysed by selenide, water dikinase: selD (ACFWUA_09100).
Selenophosphoric acid <=> L-Selenocysteinyl-tRNA(Sec). L-Seryl-tRNA(Sec) + Selenophosphoric acid <=> L-Selenocysteinyl-tRNA(Sec) + Orthophosphate (R08219, EC 2.9.1.1). Catalysed by L-seryl-tRNA(Ser) seleniumtransferase: selA (ACFWUA_09105).
Glutaminyl-tRNA <=> L-Glutamyl-tRNA(Gln). Glutaminyl-tRNA + L-Glutamate + Orthophosphate + ADP <=> L-Glutamyl-tRNA(Gln) + L-Glutamine + ATP + H2O (R03905, EC 6.3.5.7). Catalysed by aspartyl-tRNA(Asn)/glutamyl-tRNA(Gln) amidotransferase subunit B: gatB (ACFWUA_02210); aspartyl-tRNA(Asn)/glutamyl-tRNA(Gln) amidotransferase subunit C: gatC (ACFWUA_02220).
L-Glutamyl-tRNA(Gln) <=> L-Glutamate. ATP + L-Glutamate + tRNA(Gln) <=> AMP + Diphosphate + L-Glutamyl-tRNA(Gln) (R03651, EC 6.1.1.24). Catalysed by nondiscriminating glutamyl-tRNA synthetase: gltX.
3'-CMP <=> Cytidine. 3'-CMP + H2O <=> Cytidine + Orthophosphate (R02370, EC 3.1.3.6). Catalysed by 5'/3'-nucleotidase: surE.
L-Selenomethionine <=> Methaneselenol. L-Selenomethionine + H2O <=> Methaneselenol + Ammonia + 2-Oxobutanoate (R04770, EC 4.4.1.11). Catalysed by methionine-gamma-lyase: megL.
Guanosine 3'-phosphate <=> Guanosine. Guanosine 3'-phosphate + H2O <=> Guanosine + Orthophosphate (R02148, EC 3.1.3.6). Catalysed by 5'/3'-nucleotidase: surE.
Acyl-[acyl-carrier protein] + Malonyl-[acyl-carrier protein] <=> 3-Oxoacyl-[acyl-carrier protein] + CO2 + Acyl-carrier protein (R02768, EC 2.3.1.179). Catalysed by 3-oxoacyl-[acyl-carrier-protein] synthase II: fabF.

## Other genes on the map
atpE (ACFWUA_03185): F-type H+-transporting ATPase subunit c [K02110]
atpA (ACFWUA_03170): F-type H+/Na+-transporting ATPase subunit alpha [K02111; EC 7.1.2.2, 7.2.2.1]
atpD (ACFWUA_03160): F-type H+/Na+-transporting ATPase subunit beta [K02112; EC 7.1.2.2, 7.2.2.1]
atpG (ACFWUA_03165): F-type H+-transporting ATPase subunit gamma [K02115]
ACFWUA_08410: Peptidoglycan glycosyltransferase [K05364]
ACFWUA_10265: serine-type D-Ala-D-Ala carboxypeptidase [K07258; EC 3.4.16.4]
ACFWUA_01295: putative protein, contains Saccharopine dehydrogenase N-terminal (SDHN) domain [K28013; EC 4.3.1.12]

## Modules complete in this genome
Cysteine biosynthesis, serine => cysteine (M00021)
Shikimate pathway, phosphoenolpyruvate + erythrose-4P => chorismate (M00022)
Histidine degradation, histidine => N-formiminoglutamate => glutamate (M00045)
Glycolysis, core module involving three-carbon compounds (M00002)
Gluconeogenesis, oxaloacetate => fructose-6P (M00003)
Glycolysis (Embden-Meyerhof pathway), glucose => pyruvate (M00001)
Pentose phosphate pathway, non-oxidative phase, fructose-6P => ribose-5P (M00007)
Coenzyme A biosynthesis, pantothenate => CoA (M00120)
Cobalamin biosynthesis, cobyrinate a,c-diamide => cobalamin (M00122)
F-type ATPase, prokaryotes and chloroplasts (M00157)
Fatty acid biosynthesis, elongation (M00083)
Pyruvate oxidation, pyruvate => acetyl-CoA (M00307)
UDP-GlcNAc biosynthesis, prokaryotes, Fru-6P => UDP-GlcNAc (M00909)
UDP-MurNAc biosynthesis, Fru-6P => UDP-MurNAc (M00995)
